887712.6 (emmamglass/PATHGENN): Pentose phosphate pathway
Organism: Chlamydia trachomatis L2c
9 reactions and 9 genes.
The model file names no subsystems; reactions are grouped by the subsystem or pathway that their identifiers have in BiGG, VMH, KEGG or MetaCyc, so a group may be only a fragment of its pathway.
Gene identifiers with a prefix, such as cra:CTO_0233, appear to be sequence matches in KEGG and can belong to other species.

1. 5-phosphoribose isomerase (rxn38284_c), EC 5.3.1.6
   ribose-5-phosphate ⇌ D-Ribulose5-phosphate  (cytosol)
   Genes: cra:CTO_0233 or pcay:FRD00_24375

2. Phosphogluconate Dehydrogenase (Decarboxylating) (rxn38009_c), EC 1.1.1.351, 1.1.1.44
   6-Phospho-D-gluconate + NADP ⇌ NADPH + CO2 + D-Ribulose5-phosphate  (cytosol)
   Genes: ctrp:L11322_00066

3. Erythrose-4-Phosphate Epimerase (rxn28146_c), EC 5.1.3.1
   D-Ribulose5-phosphate ⇌ D-Xylulose5-phosphate  (cytosol)
   Genes: ctro:SOTOND5_00123

4. Transketolase (rxn34273_c), EC 2.2.1.1
   D-Xylulose5-phosphate + alpha-D-Ribose 5-phosphate ⇌ Glyceraldehyde3-phosphate + Sedoheptulose7-phosphate  (cytosol)
   Genes: ctrd:SOTOND1_00804

5. Transaldolase (rxn33318_c), EC 2.2.1.2
   Glyceraldehyde3-phosphate + Sedoheptulose7-phosphate ⇌ D-fructose-6-phosphate + D-Erythrose4-phosphate  (cytosol)
   Genes: ctrp:L11322_00319

6. D-Fructose 6-phosphate:D-glyceraldehyde-3-phosphate glycolaldehyde transferase (rxn27536_c), EC 2.2.1.1
   D-Xylulose5-phosphate + D-Erythrose4-phosphate ⇌ Glyceraldehyde3-phosphate + 6-O-phosphonato-beta-D-fructofuranose  (cytosol)
   Genes: ctrd:SOTOND1_00804

7. 6-phosphoglucose dehydrogenase (rxn38115_c), EC 1.1.1.49
   beta-D-Glucose 6-phosphate + NADP ⇌ NADPH + H+ + 6-phospho-D-glucono-1-5-lactone  (cytosol)
   Genes: ctrp:L11322_00187

8. 6-Phosphogluconolactonase (rxn19018_c), EC 3.1.1.31
   6-phospho-D-glucono-1-5-lactone + H2O ⇌ H+ + 6-Phospho-D-gluconate  (cytosol)
   Genes: ctrp:L11322_00188

9. Phosphoglucomutase (rxn34262_c), EC 5.4.2.2, 5.4.2.7
   Ribose 1-phosphate ⇌ alpha-D-Ribose 5-phosphate  (cytosol)
   Genes: salx:SALLE_v1c03860

Genes: ctrp:L11322_00319, cra:CTO_0233, pcay:FRD00_24375, ctrp:L11322_00066, ctrp:L11322_00188, ctrp:L11322_00187, ctrd:SOTOND1_00804, ctro:SOTOND5_00123, salx:SALLE_v1c03860